580026.0 (lanl/friendlyNets): Porphyrin and chlorophyll metabolism
Organism: Adlercreutzia mucosicola
17 reactions and 3 genes.
The model file names no subsystems; reactions are grouped by the subsystem or pathway that their identifiers have in BiGG, VMH, KEGG or MetaCyc, so a group may be only a fragment of its pathway.

- Protoporphyrin + Fe2+ <=> Heme + 2 H+ in the cytosol. protoheme ferro-lyase (protoporphyrin-forming) (EC 4.99.1.1), encoded by WP_028026368.1.
- ATP + H+ + Cobinamide => Triphosphate + Adenosyl cobinamide in the cytosol. ATP:cobinamide Cobeta-adenosyltransferase (EC 2.5.1.17), no gene assigned.
- Adenosyl cobinamide + ATP => Adenosyl cobinamide phosphate + ADP + H+ in the cytosol. Adenosyl cobinamide kinase (EC 2.7.1.156), no gene assigned.
- GTP + Adenosyl cobinamide phosphate => Adenosylcobinamide-GDP + PPi + H+ in the cytosol. Adenosyl cobinamide phosphate guanyltransferase (EC 2.7.7.62), no gene assigned.
- alpha-Ribazole + Adenosylcobinamide-GDP => H+ + GMP + Calomide in the cytosol. Adenosylcobalamin 5'-phosphate synthase (EC 2.7.8.26), no gene assigned.
- Nicotinate ribonucleotide + Dimethylbenzimidazole => H+ + Niacin + alpha-Ribazole 5'-phosphate in the cytosol. Nicotinate-nucleotide:dimethylbenzimidazole phospho-D-ribosyltransferase (EC 2.4.2.21), no gene assigned.
- alpha-Ribazole 5'-phosphate + H2O => alpha-Ribazole + Phosphate in the cytosol. alpha-ribazole 5-phosphate phosphatase (EC 3.1.3.73), no gene assigned.
- 7(1)-Hydroxychlorophyll a + NADP => Chlorophyll b + NADPH + H+ in the cytosol. 7(1)-hydroxychlorophyll-a:NADP+ oxidoreductase (EC 1.1.1.294), no gene assigned.
- tRNA-Glu + ATP + L-Glutamate => L-Glutamyl-tRNA-Glu + PPi + AMP + H+ in the cytosol. L-Glutamate:tRNA(Glu) ligase (AMP-forming) (EC 6.1.1.17, 6.1.1.24), encoded by WP_028027388.1 or WP_028027388.1.
- NADPH + H+ + L-Glutamyl-tRNA-Glu <=> L-Glutamate1-semialdehyde + NADP + tRNA-Glu in the cytosol. L-glutamate-semialdehyde: NADP+ oxidoreductase(L-glutamyl-tRNA(Glu)-forming) (EC 1.2.1.70), encoded by WP_257483105.1.
- L-Glutamate1-semialdehyde => 5-Aminolevulinate in the cytosol. (S)-4-Amino-5-oxopentanoate 4,5-aminomutase (EC 5.4.3.8), no gene assigned.
- 2 5-Aminolevulinate => 2 H2O + H+ + Porphobilinogen in the cytosol. 5-aminolevulinate hydro-lyase (adding 5-aminolevulinate and cyclizing; porphobilinogen-forming) (EC 4.2.1.24), no gene assigned.
- 4 Porphobilinogen + H2O => Hydroxymethylbilane + 4 NH3 in the cytosol. porphobilinogen:(4-[2-carboxyethyl]-3-[carboxymethyl]pyrrol-2-yl)methyltransferase (hydrolysing) (EC 2.5.1.61, 4.3.1.8), no gene assigned.
- Hydroxymethylbilane => UroporphyrinogenIII + H2O in the cytosol. Hydroxymethylbilane hydro-lyase(cyclizing) (EC 4.2.1.75), no gene assigned.
- 2 S-Adenosyl-L-methionine + UroporphyrinogenIII => 2 S-Adenosyl-homocysteine + H+ + Precorrin 2 in the cytosol. S-Adenosyl-L-methionine:uroporphyrin-III C-methyltransferase (EC 2.1.1.107), no gene assigned.
- Precorrin 2 + NAD => Sirohydrochlorin + NADH + 2 H+ in the cytosol. S-Adenosyl-L-methionine:uroporphyrin-III C-methyltransferase (EC 1.3.1.76), no gene assigned.
- Sirohydrochlorin + Fe2+ => 2 H+ + Siroheme in the cytosol. S-Adenosyl-L-methionine:uroporphyrin-III C-methyltransferase (EC 4.99.1.4), no gene assigned.